Organism: Homo sapiens
Category: Metabolite Pathway / Metabolic

## Description
A triglyceride (TG, triacylglycerol, TAG, or triacylglyceride) is an ester derived from glycerol and three fatty acids. Triglycerides are the main constituents of body fat in humans and other animals, as well as vegetable fat. They are also present in the blood to enable the bidirectional transference of adipose fat and blood glucose from the liver, and are a major component of human skin oils. (Wikipedia) De novo biosynthesis of triglycerides is also known as the phosphatidic acid pathway, and it is mainly associated with the liver and adipose tissue. All membrane-localized enzymes are coloured dark green in the image. First, dihydroxyacetone phosphate (or glycerone phosphate) from glycolysis is used by the cytosolic enzyme glycerol-3-phosphate dehydrogenase [NAD(+)] to synthesize sn-glycerol 3-phosphate. Second, the mitochondrial outer membrane enzyme glycerol-3-phosphate acyltransferase esterifies an acyl-group to the sn-1 position of sn-glycerol 3-phosphate to form 1-acyl-sn-glycerol 3-phosphate (lysophosphatidic acid or LPA). The next three steps are localized to the endoplasmic reticulum membrane. The enzyme 1-acyl-sn-glycerol-3-phosphate acyltransferase converts LPA into phosphatidic acid (1,2-diacyl-sn-glycerol 3-phosphate) by esterifying an acyl-group to the sn-2 position of the glycerol backbone. Next, magnesium-dependent phosphatidate phosphatase catalyzes the conversion of phosphatidic acid into diacylglycerol. Last, the enzyme diacylglycerol O-acyltransferase synthesizes triacylglycerol from diacylglycerol and a fatty acyl-CoA.

## Reactions and transport
1. NADH + Dihydroxyacetone phosphate + Hydrogen Ion => NAD + Glycerol 3-phosphate; catalyst: Glycerol-3-phosphate dehydrogenase [NAD(+)], cytoplasmic (GPD1)
2. Tetracosanoyl-CoA + Glycerol 3-phosphate => Coenzyme A + LPA(24:0/0:0); catalyst: Glycerol-3-phosphate acyltransferase 1, mitochondrial (GPAM)
3. Osbondoyl-CoA + LPA(24:0/0:0) => Coenzyme A + PA(24:0/22:5(4Z,7Z,10Z,13Z,16Z)); catalyst: 1-acyl-sn-glycerol-3-phosphate acyltransferase alpha (AGPAT1)
4. Water + PA(24:0/22:5(4Z,7Z,10Z,13Z,16Z)) => Phosphate + DG(24:0/22:5(4Z,7Z,10Z,13Z,16Z)/0:0); catalyst: Phosphatidate phosphatase LPIN1 (LPIN1)
5. Clupanodonoyl-CoA + DG(24:0/22:5(4Z,7Z,10Z,13Z,16Z)/0:0) => Coenzyme A + TG(24:0/22:5(4Z,7Z,10Z,13Z,16Z)/22:5(7Z,10Z,13Z,16Z,19Z)); catalyst: Diacylglycerol O-acyltransferase 1 (DGAT1)

## Linked pathways
Glycolysis via Dihydroxyacetone phosphate

## Proteins
Glycerol-3-phosphate acyltransferase 1, mitochondrial (GPAM, Q9HCL2); Glycerol-3-phosphate dehydrogenase [NAD(+)], cytoplasmic (GPD1, P21695); 1-acyl-sn-glycerol-3-phosphate acyltransferase alpha (AGPAT1, Q99943); Diacylglycerol O-acyltransferase 1 (DGAT1, O75907); Phosphatidate phosphatase LPIN1 (LPIN1, Q14693)

## Metabolites
Clupanodonoyl-CoA; Coenzyme A; DG(24:0/22:5(4Z,7Z,10Z,13Z,16Z)/0:0); Dihydroxyacetone phosphate; Glycerol 3-phosphate; Hydrogen Ion; LPA(24:0/0:0); NAD; NADH; Osbondoyl-CoA; PA(24:0/22:5(4Z,7Z,10Z,13Z,16Z)); Phosphate; TG(24:0/22:5(4Z,7Z,10Z,13Z,16Z)/22:5(7Z,10Z,13Z,16Z,19Z)); Tetracosanoyl-CoA; Water

## References
PMID 18238778, PMID 21873652, PMID 16214399, PMID 8944226, PMID 24549054, PMID 7772607, PMID 14702039, PMID 17974005

Pathway: De Novo Triacylglycerol Biosynthesis TG(24:0/22:5(4Z,7Z,10Z,13Z,16Z)/22:5(7Z,10Z,13Z,16Z,19Z)) (SMP0020511, PW021386)